A KEGG organism pathway
Organism: Stutzerimonas stutzeri DSM 10701 (Prokaryotes > Bacteria > other Gammaproteobacteria > Stutzerimonas)
Projected from a reference pathway through KEGG orthologs, so not all of it need apply to this organism.

Interactions and regulation (reference wiring, genes placed by orthology):
Key: -> activation, -| inhibition, => induced expression, =| repressed expression, --- binding, -+- dissociation, ..> indirect effect, -/- lost interaction, ... state change.
PSJM300_03515 [nalD] =| PSJM300_01720 [acrA]; PSJM300_01725 [acrB]; PSJM300_01730 [oprM] group (PSJM300_01730 [oprM], PSJM300_09115 [oprM], PSJM300_11200 [oprM], PSJM300_17655 [oprM])
PSJM300_16645 [penP]/PSJM300_16650 [penP] -| beta-Lactam antibiotics
beta-Lactam antibiotics -| PSJM300_02700 [mrcA]; PSJM300_17205 [mrdA]; PSJM300_04100 [ftsI]; the complex of PSJM300_01725 [acrB] + PSJM300_01720 [acrA] + PSJM300_02240 [tolC] group (PSJM300_02240 [tolC], PSJM300_01730 [oprM], PSJM300_09115 [oprM], PSJM300_11200 [oprM], PSJM300_17655 [oprM])
beta-Lactam antibiotics -> PSJM300_14595 [ampG] (indirect effect)
PSJM300_14595 [ampG] -> PSJM300_06810 [nagZ] (indirect effect)
PSJM300_02890 [bla2] -| beta-Lactam antibiotics

Genes:
PSJM300_14595: muropeptide permease AmpG [K08218]
PSJM300_06810: beta-hexosaminidase [K01207; EC 3.2.1.52]
PSJM300_16645: hypothetical protein [K17836; EC 3.5.2.6]
PSJM300_16650: beta-lactamase [K17836; EC 3.5.2.6]
PSJM300_03515: transcriptional regulator [K18135]
PSJM300_01720: multidrug/solvent RND membrane fusion protein [K03585]
PSJM300_01725: multidrug/solvent RND transporter TtgB [K18138]
PSJM300_01730: outer membrane protein OprM [K18139]
PSJM300_09115: type I secretion outer membrane protein [K18139]
PSJM300_11200: RND efflux system outer membrane lipoprotein [K18139]
PSJM300_17655: multidrug efflux outer membrane lipoprotein [K18139]
PSJM300_02240: outer membrane efflux protein TolC [K12340]
PSJM300_02700: penicillin-binding protein 1A [K05366; EC 2.4.99.28, 3.4.16.4]
PSJM300_17205: penicillin-binding protein 2 [K05515; EC 3.4.16.4]
PSJM300_04100: penicillin-binding protein 3 [K03587; EC 3.4.16.4]
PSJM300_02890: IMP-1 metallo-beta-lactamase [K17837; EC 3.5.2.6]

Name of this pathway: beta-Lactam resistance - Stutzerimonas stutzeri DSM 10701
KEGG pathway psj01501
Class: Human Diseases > Drug resistance: antimicrobial
